One subsystem of Model Exported from COBRA Toolbox (aitorres2/Analysis-of-Metabolic-Interactions-in-a-Synthetic-Consortium-Including-Butyrogenic-Gut-Microbes), a genome-scale metabolic model of Bifidobacterium animalis: 15 reactions and 3 genes.

- (S)-2-Acetolactate -> 2-Oxo-3-hydroxyisovalerate in the cytosol. 2-Acetolactate methylmutase, encoded by RVCYZ000847.
- (R)-2,3-Dihydroxy-3-methylbutanoate + NADP+ <-> 2-Oxo-3-hydroxyisovalerate + H+ + NADPH in the cytosol. (R)-2,3-Dihydroxy-3-methylbutanoate:NADP+ oxidoreductase, encoded by RVCYZ000847.
- Gly asn L + H2O <-> L-Asparagine + Glycine in the cytosol. Aminopeptidase, encoded by RVCYZ001097.
- Gly asp L + H2O <-> L-Aspartate + Glycine in the cytosol. Aminopeptidase, encoded by RVCYZ001097.
- Ala L asp L + H2O <-> L-Alanine + L-Aspartate in the cytosol. Aminopeptidase, encoded by RVCYZ001097.
- H2O + H+ + Met L ala L <-> L-Alanine + L-Methionine in the cytosol. Aminopeptidase, encoded by RVCYZ001097.
- Ala L glu L + H2O <-> L-Alanine + L-Glutamate in the cytosol. Aminopeptidase, encoded by RVCYZ001097.
- Gly glu L + H2O <-> L-Glutamate + Glycine in the cytosol. Aminopeptidase, encoded by RVCYZ001097.
- Gly pro L + H2O -> Glycine + H+ + L-Proline in the cytosol. Aminopeptidase, encoded by RVCYZ001097.
- H2O + Proline-histidine-glutamine tripeptide -> L-Glutamate + L-Histidine + L-Proline in the cytosol. Aminopeptidase, encoded by RVCYZ001097.
- H2O + Serine-glutamine-glycine tripeptide -> L-Glutamate + Glycine + L-Serine in the cytosol. Aminopeptidase, encoded by RVCYZ001097.
- Glyceraldehyde 3-phosphate + L-Glutamine + D-Ribulose 5-phosphate -> L-Glutamate + 3 H2O + H+ + Phosphate + Pyridoxal 5'-phosphate in the cytosol. Pyridoxal-5-phosphate synthase, encoded by RVCYZ001038.
- H2O + L-Threonine O-3-phosphate <-> Phosphate + L-Threonine in the cytosol. Phospho-threonine phosphatase, no gene assigned.
- ATP + Shikimate -> ADP + H+ + Shikimate 5-phosphate in the cytosol. Shikimate kinase, no gene assigned.
- O2 + Phenylpyruvate -> H+ + Oxalate + Benzaldehyde in the cytosol. Phenylpyruvate oxidation chemical, no gene assigned.

Subsystem: amino acid metabolism